# Protein export - Mycobacteroides abscessus ATCC 19977
KEGG pathway mab03060
Organism: Mycobacteroides abscessus ATCC 19977 (Prokaryotes > Bacteria > Actinomycetota > Mycobacteroides)
Projected from a reference pathway through KEGG orthologs, so not all of it need apply to this organism.
Class: Genetic Information Processing > Folding, sorting and degradation

[Genes]
  MAB_3784c: Preprotein translocase secY subunit [K03076]
  MAB_3895c: Probable preprotein translocase SecE subunit [K03073]
  MAB_2774c: Probable protein-export membrane protein SecG [K03075]
  MAB_2880c: Probable protein-export membrane protein SecD [K03072]
  MAB_2879c: Probable protein-export membrane protein SecF [K03074]
  MAB_2881c: Conserved hypothetical protein [K03210]
  oxaA (MAB_4953c): Membrane protein OxaA [K03217]
  MAB_3580c: Preprotein translocase secA 1 subunit [K03070; EC 7.4.2.8]
  MAB_2397: Preprotein translocase secA 2 subunit [K03070; EC 7.4.2.8]
  MAB_3237c: Signal recognition particle protein Ffh [K03106; EC 3.6.5.4]
  MAB_3241c: Cell division protein FtsY homolog [K03110]
  MAB_1982: Putative arsenite-transporting ATPase [K01551; EC 7.3.2.7, 7.3.-.-]
  MAB_2187: Sec-independent protein translocase protein TatA/E [K03116]
  MAB_1365: Probable Sec-independent protein translocase protein TatB homolog [K03117]
  MAB_2188: Sec-independent protein translocase protein TatC homolog [K03118]
  MAB_3223c: Probable signal peptidase I LepB [K03100; EC 3.4.21.89]
  MAB_2700c: Lipoprotein signal peptidase [K03101; EC 3.4.23.36]
